E. coli iJR904 (bioasp/meneco-pp): Cofactor and Prosthetic Group Biosynthesis
Organism: an organism or community that the file does not name
119 reactions.
The model file names no subsystems; reactions are grouped by the subsystem or pathway that their identifiers have in BiGG, VMH, KEGG or MetaCyc, so a group may be only a fragment of its pathway.

1. Acyl-carrier protein synthase, EC 2.7.8.7
   Apoprotein + CoA -> H+ + ACP + Adenosine 3',5'-bisphosphate  (cytosol)

2. 4-amino-4-deoxychorismate synthase, EC 2.6.1.85
   Chorismate + gln-L -> glu-L + 4-amino-4-deoxychorismate  (cytosol)

3. Dihydrofolate synthase, EC 6.3.2.12, 6.3.2.17
   ATP C10H12N5O13P3 + Dihydropteroate + glu-L -> ADP C10H12N5O10P2 + H+ + 7,8-Dihydrofolate + Phosphate  (cytosol)

4. Dihydrofolate reductase, EC 1.5.1.3
   7,8-Dihydrofolate + H+ + NADPH <-> NADP+ + 5,6,7,8-Tetrahydrofolate  (cytosol)

5. Gamma-glutamylcysteine synthetase, EC 6.3.2.2
   ATP C10H12N5O13P3 + cys-L + glu-L -> ADP C10H12N5O10P2 + H+ + Gamma-L-Glutamyl-L-cysteine + Phosphate  (cytosol)

6. Glutathione synthetase, EC 6.3.2.3
   ATP C10H12N5O13P3 + Gamma-L-Glutamyl-L-cysteine + Glycine -> Reduced glutathione + ADP C10H12N5O10P2 + H+ + Phosphate  (cytosol)

7. Glutathione oxidoreductase, EC 1.8.1.7
   Oxidized glutathione + H+ + NADPH <-> 2 Reduced glutathione + NADP+  (cytosol)

8. Adenosyl cobinamide kinase, EC 2.7.1.156
   Adenosyl cobinamide + ATP C10H12N5O13P3 -> ADP C10H12N5O10P2 + H+ + Adenosyl cobinamide phosphate  (cytosol)

9. Adenosylmethionine-8-amino-7-oxononanoate transaminase, EC 2.6.1.62
   8-Amino-7-oxononanoate + S-Adenosyl-L-methionine <-> 7,8-Diaminononanoate + S-Adenosyl-4-methylthio-2-oxobutanoate  (cytosol)

10. Dethiobiotin synthase, EC 6.3.3.3
   ATP C10H12N5O13P3 + CO2 + 7,8-Diaminononanoate -> ADP C10H12N5O10P2 + 3 H+ + Phosphate + Dethiobiotin  (cytosol)

11. Biotin synthase
   [2Fe-2S] iron-sulfur cluster + S-Adenosyl-L-methionine + Dethiobiotin -> H+ + Biotin + dad-5 + [2Fe-1S] desulfurated iron-sulfur cluster + met-L  (cytosol)

12. ISC [2Fe-2S] regeneration
   [2Fe-1S] desulfurated iron-sulfur cluster + IscS with bound sulfur + IscU scaffold protein -> 4 H+ + iscu-2fe2s + IscS sulfur acceptor protein  (cytosol)

13. ISC Cysteine desulfuration
   cys-L + IscS sulfur acceptor protein -> ala-L + IscS with bound sulfur  (cytosol)

14. Alanine transaminase
   ala-L + Pyridoxal 5'-phosphate -> Pyruvate + Pyridoxamine 5'-phosphate  (cytosol)

15. Hypothetical enyme, EC 3.1.3.74
   H2O + Pyridoxamine 5'-phosphate -> Pyridoxamine + Phosphate  (cytosol)

16. Pyridoxamine kinase, EC 2.7.1.35
   ATP C10H12N5O13P3 + Pyridoxamine -> Pyridoxamine 5'-phosphate + ADP C10H12N5O10P2 + H+  (cytosol)

17. Pyridoxamine 5'-phosphate oxidase, EC 1.4.3.5
   H2O + O2 + Pyridoxamine 5'-phosphate -> Hydrogen peroxide + Pyridoxal 5'-phosphate + Ammonium  (cytosol)

18. 1-deoxy-D-xylulose 5-phosphate synthase, EC 2.2.1.7
   Glyceraldehyde 3-phosphate + H+ + Pyruvate -> CO2 + 1-deoxy-D-xylulose 5-phosphate  (cytosol)

19. 1-deoxy-D-xylulose reductoisomerase, EC 1.1.1.267
   1-deoxy-D-xylulose 5-phosphate + H+ + NADPH -> NADP+ + 2-C-methyl-D-erythritol 4-phosphate  (cytosol)

20. 2-C-methyl-D-erythritol 4-phosphate cytidylyltransferase, EC 2.7.7.60
   2-C-methyl-D-erythritol 4-phosphate + CTP C9H12N3O14P3 + H+ -> 4-(cytidine 5'-diphospho)-2-C-methyl-D-erythritol + Diphosphate  (cytosol)

21. 4-(cytidine 5'-diphospho)-2-C-methyl-D-erythritol kinase, EC 2.7.1.148
   4-(cytidine 5'-diphospho)-2-C-methyl-D-erythritol + ATP C10H12N5O13P3 -> ADP C10H12N5O10P2 + H+ + 2-phospho-4-(cytidine 5'-diphospho)-2-C-methyl-D-erythritol  (cytosol)

22. 2-C-methyl-D-erythritol 2,4-cyclodiphosphate synthase, EC 4.6.1.12
   2-phospho-4-(cytidine 5'-diphospho)-2-C-methyl-D-erythritol -> CMP C9H12N3O8P + 2-C-methyl-D-erythritol 2,4-cyclodiphosphate  (cytosol)

23. 2C-methyl-D-erythritol 2,4 cyclodiphosphate dehydratase
   2-C-methyl-D-erythritol 2,4-cyclodiphosphate + 2 Flavodoxin reduced + H+ -> 2 Flavodoxin semi oxidized + H2O + 1-hydroxy-2-methyl-2-(E)-butenyl 4-diphosphate  (cytosol)

24. 1-hydroxy-2-methyl-2-(E)-butenyl 4-diphosphate reductase (dmpp), EC 1.17.1.2
   H+ + 1-hydroxy-2-methyl-2-(E)-butenyl 4-diphosphate + NADH -> Dimethylallyl diphosphate + H2O + NAD+  (cytosol)

25. Isopentenyl-diphosphate D-isomerase, EC 5.3.3.2
   Isopentenyl diphosphate <-> Dimethylallyl diphosphate  (cytosol)

26. 1-hydroxy-2-methyl-2-(E)-butenyl 4-diphosphate reductase (ipdp), EC 1.17.1.2
   H+ + 1-hydroxy-2-methyl-2-(E)-butenyl 4-diphosphate + NADH -> H2O + Isopentenyl diphosphate + NAD+  (cytosol)

27. Geranyltranstransferase, EC 2.5.1.10
   Geranyl diphosphate + Isopentenyl diphosphate -> Farnesyl diphosphate + Diphosphate  (cytosol)

28. Pyridoxine 5'-phosphate synthase
   1-deoxy-D-xylulose 5-phosphate + NAD+ + O-Phospho-4-hydroxy-L-threonine -> CO2 + H+ + 2 H2O + Phosphate + Pyridoxine 5'-phosphate + NADH  (cytosol)

29. Pyridoxine 5'-phosphate oxidase, EC 1.4.3.5
   O2 + Pyridoxine 5'-phosphate -> Hydrogen peroxide + Pyridoxal 5'-phosphate  (cytosol)

30. ISC [2Fe-2S] Synthesis
   FADH2 + 2 Fe2+ + 2 IscS with bound sulfur + IscU scaffold protein -> 6 H+ + FAD + iscu-2fe2s + 2 IscS sulfur acceptor protein  (cytosol)

31. ISC [2Fe-2S] Synthesis II
   FADH2 + 2 Fe2+ + 2 IscS with bound sulfur + iscu-2fe2s -> 6 H+ + iscu-2fe2s2 + FAD + 2 IscS sulfur acceptor protein  (cytosol)

32. ISC [4Fe-4S] Reduction
   FADH2 + 2 H+ + iscu-2fe2s2 -> iscu-4fe4s + FAD  (cytosol)

33. ISC [2Fe-2S] Transfer
   4 H+ + iscu-2fe2s -> IscU scaffold protein + [2Fe-2S] iron-sulfur cluster  (cytosol)

34. SUF [2Fe-2S] regeneration
   [2Fe-1S] desulfurated iron-sulfur cluster + ATP C10H12N5O13P3 + H2O + SufBCD scaffold complex + SufSE with bound sulfur -> ADP C10H12N5O10P2 + 5 H+ + SufSE sulfur acceptor complex + Phosphate + sufbcd-2fe2s  (cytosol)

35. SUF Cysteine desulfuration
   cys-L + SufSE sulfur acceptor complex -> ala-L + SufSE with bound sulfur  (cytosol)

36. 5'-deoxyadenosine nuclosidase
   dad-5 + H2O -> 5'-deoxyribose + Adenine  (cytosol)

37. S-adenosylmethione:2-demthylmenaquinole methyltransferase (menaquinone 8), EC 2.1.1.163
   2-Demethylmenaquinol 8 + S-Adenosyl-L-methionine -> H+ + Menaquinol 8 + S-Adenosyl-L-homocysteine  (cytosol)

38. 4-amino-2-methyl-5-phosphomethylpyrimidine synthetase
   5-amino-1-(5-phospho-D-ribosyl)imidazole + H2O + NAD+ -> 3 H+ + 4-Amino-2-methyl-5-phosphomethylpyrimidine + 2 Formate + NADH  (cytosol)

39. Phosphomethylpyrimidine kinase, EC 2.7.4.7
   4-Amino-2-methyl-5-phosphomethylpyrimidine + ATP C10H12N5O13P3 -> ADP C10H12N5O10P2 + 2-Methyl-4-amino-5-hydroxymethylpyrimidine diphosphate  (cytosol)

40. 2-Methyl-4-amino-5-hydroxymethylpyrimidine diphosphatase
   2-Methyl-4-amino-5-hydroxymethylpyrimidine diphosphate + H2O -> H+ + 4-Amino-2-methyl-5-phosphomethylpyrimidine + Phosphate  (cytosol)

41. Thiamine-phosphate diphosphorylase, EC 2.5.1.3
   2-Methyl-4-amino-5-hydroxymethylpyrimidine diphosphate + 4-Methyl-5-(2-phosphoethyl)-thiazole + H+ -> Thiamin monophosphate + Diphosphate  (cytosol)

42. Thiamine-phosphate kinase, EC 2.7.4.16
   ATP C10H12N5O13P3 + Thiamin monophosphate -> ADP C10H12N5O10P2 + Thiamine diphosphate  (cytosol)

43. Aspartate 1-decarboxylase, EC 4.1.1.11, 4.1.1.15
   asp-L + H+ -> CO2 + ala-B  (cytosol)

44. L-aspartate oxidase
   asp-L + Ubiquinone-8 -> H+ + Iminoaspartate + Ubiquinol-8  (cytosol)

45. Quinolinate synthase, EC 2.5.1.72
   Dihydroxyacetone phosphate + Iminoaspartate -> 2 H2O + Quinolinate + Phosphate  (cytosol)

46. Nicotinate-nucleotide diphosphorylase (carboxylating), EC 2.4.2.19
   2 H+ + 5-Phospho-alpha-D-ribose 1-diphosphate + Quinolinate -> CO2 + Diphosphate + Nicotinate D-ribonucleotide  (cytosol)

47. Nicotinate-nucleotide dimethylbenzimidazole phosphoribosyltransferase, EC 2.4.2.21
   5,6-Dimethylbenzimidazole + Nicotinate D-ribonucleotide -> H+ + Nicotinate + N1-(5-Phospho-alpha-D-ribosyl)-5,6-dimethylbenzimidazole  (cytosol)

48. Alpha-ribazole 5-phosphate phosphatase, EC 3.1.3.73
   N1-(5-Phospho-alpha-D-ribosyl)-5,6-dimethylbenzimidazole + H2O -> N1-(alpha-D-ribosyl)-5,6-dimethylbenzimidazole + Phosphate  (cytosol)

49. Adenosylcobalamin 5'-phosphate synthase, EC 2.7.8.26
   Adenosine-GDP-cobinamide + N1-(alpha-D-ribosyl)-5,6-dimethylbenzimidazole -> H+ + GMP C10H12N5O8P + Adenosylcobalamin  (cytosol)

50. Cob(I)alamin adenosyltransferase, EC 2.5.1.17
   ATP C10H12N5O13P3 + Cob(I)alamin + H+ <-> Adenosylcobalamin + Inorganic triphosphate  (cytosol)

51. Nicotinic acid mononucleotide pyrophosphorylase, EC 6.3.4.21
   ATP C10H12N5O13P3 + H2O + Nicotinate + 5-Phospho-alpha-D-ribose 1-diphosphate -> ADP C10H12N5O10P2 + Diphosphate + Phosphate + Nicotinate D-ribonucleotide  (cytosol)

52. L-aspartate oxidase, EC 1.5.99
   asp-L + Fumarate -> Succinate + H+ + Iminoaspartate  (cytosol)

53. L-aspartate oxidase, EC 1.4.3.16
   asp-L + O2 -> Hydrogen peroxide + H+ + Iminoaspartate  (cytosol)

54. Bis-molybdopterin guanine dinucleotide synthase (single GDP)
   Bis-molybdenum cofactor + GTP C10H12N5O14P3 + H+ -> Bis-molybdopterin mono-guanine dinucleotide + Diphosphate  (cytosol)

55. Bis-molybdopterin guanine dinucleotide synthase
   Bis-molybdopterin mono-guanine dinucleotide + GTP C10H12N5O14P3 + H+ -> Bis-molybdopterin guanine dinucleotide + Diphosphate  (cytosol)

56. Tungsten bispterin guanine dinucleotide synthase (single GDP)
   Tungsten bispterin cofactor + GTP C10H12N5O14P3 + H+ -> Diphosphate + Tungsten bispterin cofactor mono-guanine dinucleotide  (cytosol)

57. 7-cyano-7-carbaguanine synthase, EC 6.3.4.20
   ATP C10H12N5O13P3 + 7-deaza-7-carboxyguanine + Ammonium -> ADP C10H12N5O10P2 + H+ + 7-cyano-7-carbaguanine + H2O + Phosphate  (cytosol)

58. 7-cyano-7-deazaguanine reductase, EC 1.7.1.13
   3 H+ + 2 NADPH + 7-cyano-7-carbaguanine -> 2 NADP+ + 7-aminomethyl-7-deazaguanine  (cytosol)

59. Chorismate pyruvate lyase, EC 4.1.3.40
   Chorismate -> Pyruvate + 4-Hydroxybenzoate  (cytosol)

60. 6-carboxy-5,6,7,8-tetrahydropterin synthase, EC 4.1.2.50
   2-Amino-4-hydroxy-6-(erythro-1,2,3-trihydroxypropyl)dihydropteridine triphosphate + H2O -> H+ + 6-carboxy-5,6,7,8-tetrahydropterin + Acetaldehyde + Inorganic triphosphate  (cytosol)

61. Cyclic pyranopterin monophosphate synthase, EC 4.1.99.18
   GTP C10H12N5O14P3 + H2O -> Diphosphate + Cyclic pyranopterin monophosphate  (cytosol)

62. Molybdopterin synthase
   Cyclic pyranopterin monophosphate + Copper + 2 MoaD Protein with thiocarboxylate -> Molybdopterin + 5 H+ + 2 MoaD Protein with carboxylate  (cytosol)

63. Molybdopterin adenylyltransferase, EC 2.7.7.75
   ATP C10H12N5O13P3 + H+ + Molybdopterin -> Diphosphate + Adenylated molybdopterin  (cytosol)

64. 2,3-dihydroxybenzoate adenylate synthase, EC 2.7.7.58
   2,3-Dihydroxybenzoate + ATP C10H12N5O13P3 + H+ -> Diphosphate + (2,3-Dihydroxybenzoyl)adenylate  (cytosol)

65. Enterochelin synthase
   3 (2,3-Dihydroxybenzoyl)adenylate + 3 L-seryl-AMP -> 9 H+ + Enterochelin + 6 AMP C10H12N5O7P  (cytosol)

66. Dihydromonapterin reductase
   Dihydromonapterin + H+ + NADPH -> NADP+ + Tetrahydromonapterin  (cytosol)

67. 1,4-dihydroxy-2-napthoyl-CoA thioesterase
   1,4-dihydroxy-2-napthoyl-CoA + H2O -> H+ + 1,4-Dihydroxy-2-naphthoate + CoA  (cytosol)

68. Dihydropteroate synthase, EC 2.5.1.15
   4-Aminobenzoate + 6-hydroxymethyl-dihydropterin pyrophosphate -> Diphosphate + Dihydropteroate  (cytosol)

69. Dihydroneopterin triphosphate 2'-epimerase, EC 5.1.99.
   2-Amino-4-hydroxy-6-(erythro-1,2,3-trihydroxypropyl)dihydropteridine triphosphate <-> Dihydromonapterin-triphosphate  (cytosol)

70. Dihydroneopterin triphosphate pyrophosphatase, EC 3.6.1.67
   2-Amino-4-hydroxy-6-(erythro-1,2,3-trihydroxypropyl)dihydropteridine triphosphate + H2O -> Dihydroneopterin monophosphate + H+ + Diphosphate  (cytosol)

71. Dihydroneopterin monophosphate dephosphorylase, EC 3.6.1, 3.6.1.-
   Dihydroneopterin monophosphate + H2O -> Phosphate + Dihydroneopterin  (cytosol)

72. Enoylglutaryl-[ACP] methyl ester reductase, EC 1.3.1.10
   Enoylglutaryl-[acyl-carrier protein] methyl ester + H+ + NADPH -> NADP+ + Glutaryl-[acyl-carrier protein] methyl ester  (cytosol)

73. 3-Oxo-pimeloyl-[ACP] methyl ester synthase
   Glutaryl-[acyl-carrier protein] methyl ester + H+ + Malonyl-[acyl-carrier protein] -> CO2 + ACP + 3-Oxo-pimeloyl-[acyl-carrier protein] methyl ester  (cytosol)

74. 3-Oxo-pimeloyl-[ACP] methyl ester reductase
   H+ + NADPH + 3-Oxo-pimeloyl-[acyl-carrier protein] methyl ester -> NADP+ + 3-Hydroxypimeloyl-[acyl-carrier protein] methyl ester  (cytosol)

75. FAD reductase, EC 1.5.1.36, 1.5.1.37, 1.5.1.45
   FAD + H+ + NADH -> FADH2 + NAD+  (cytosol)

76. Formaldehyde dehydrogenase, EC 1.1.1, 1.1.1.284
   Hydroxymethylglutathione + NAD+ <-> H+ + S-Formylglutathione + NADH  (cytosol)

77. Fe(III) reduction
   FADH2 + 2 Iron (Fe3+) -> 2 H+ + 2 Fe2+ + FAD  (cytosol)

78. Ferrochelatase, EC 4.99.1.1
   Fe2+ + Protoporphyrin -> 2 H+ + Protoheme C34H30FeN4O4  (cytosol)

79. Iron-sulfur cluster repair
   [3Fe-4S] damaged iron-sulfur cluster + Fe2+ -> [4Fe-4S] iron-sulfur cluster  (cytosol)

80. Sirohydrochlorin ferrochelatase, EC 4.99.1.4
   Fe2+ + Sirohydrochlorin -> 3 H+ + Siroheme C42H36FeN4O16  (cytosol)

81. GDP diphosphokinase, EC 2.7.6.5
   ATP C10H12N5O13P3 + GDP C10H12N5O11P2 -> Guanosine 3',5'-bis(diphosphate) + H+ + AMP C10H12N5O7P  (cytosol)

82. Guanosine 3'-diphosphate 5'-triphosphate 3'-diphosphatase, EC 3.1.7.2
   Guanosine 3'-diphosphate 5'-triphosphate + H2O -> Diphosphate + GTP C10H12N5O14P3  (cytosol)

83. Glutamyl-tRNA reductase, EC 1.2.1.70
   L-Glutamyl-tRNA(Glu) + H+ + NADPH -> L-Glutamate 1-semialdehyde + NADP+ + TRNA (Glu)  (cytosol)

84. Glutamate-1-semialdehyde aminotransferase, EC 5.4.3.8
   L-Glutamate 1-semialdehyde <-> 5-Amino-4-oxopentanoate  (cytosol)

85. Porphobilinogen synthase, EC 4.2.1.24
   2 5-Amino-4-oxopentanoate -> H+ + 2 H2O + Porphobilinogen  (cytosol)

86. GTP cyclohydrolase II (25drapp), EC 3.5.4.25
   GTP C10H12N5O14P3 + 3 H2O -> 2,5-Diamino-6-(ribosylamino)-4-(3H)-pyrimidinone 5'-phosphate + 2 H+ + Diphosphate + Formate  (cytosol)

87. Diaminohydroxyphosphoribosylaminopryrimidine deaminase (25drapp), EC 3.5.4.26
   2,5-Diamino-6-(ribosylamino)-4-(3H)-pyrimidinone 5'-phosphate + H+ + H2O -> 5-Amino-6-(5'-phosphoribosylamino)uracil + Ammonium  (cytosol)

88. 5-amino-6-(5-phosphoribosylamino)uracil reductase, EC 1.1.1.193
   5-Amino-6-(5'-phosphoribosylamino)uracil + H+ + NADPH -> NADP+ + 5-Amino-6-(5'-phosphoribitylamino)uracil  (cytosol)

89. Guanosine-5'-triphosphate,3'-diphosphate diphosphatase, EC 3.6.1.11, 3.6.1.40
   Guanosine 3'-diphosphate 5'-triphosphate + H2O -> Guanosine 3',5'-bis(diphosphate) + H+ + Phosphate  (cytosol)

90. Isochorismate synthase, EC 5.4.4.2
   Chorismate <-> Isochorismate  (cytosol)

91. Isochorismatase, EC 3.3.2.1
   H2O + Isochorismate -> Pyruvate + 2,3-Dihydro-2,3-dihydroxybenzoate  (cytosol)

92. Lipoate-ATP adenylate transferase, EC 2.7.7.63, 6.3.1.20
   ATP C10H12N5O13P3 + Lipoate -> Diphosphate + Lipoyl-AMP  (cytosol)

93. Lipoyl-adenylate protein ligase
   Lipoyl-AMP -> AMP C10H12N5O7P + Lipoate (protein bound)  (cytosol)

94. Malonyl-CoA methyltransferase
   S-Adenosyl-L-methionine + Malonyl CoA C24H33N7O19P3S -> Malonyl-CoA methyl ester + S-Adenosyl-L-homocysteine  (cytosol)

95. 3-Oxo-glutaryl-[ACP] methyl ester synthase
   H+ + Malonyl-[acyl-carrier protein] + Malonyl-CoA methyl ester -> CO2 + 3-Oxo-glutaryl-[acyl-carrier protein] methyl ester + CoA  (cytosol)

96. Molybdopterin guanine dinucleotide synthase
   GTP C10H12N5O14P3 + H+ + Molybdenum cofactor -> Molybdopterin guanine dinucleotide + Diphosphate  (cytosol)

97. NAD nucleosidase, EC 3.2.2.5, 3.2.2.6, 3.5.1.-
   H2O + NAD+ -> H+ + Nicotinamide + ADPribose C15H21N5O14P2  (cytosol)

98. Nicotinamidase, EC 3.5.1.19
   H2O + Nicotinamide -> Nicotinate + Ammonium  (cytosol)

99. NAD synthase (nh3), EC 6.3.1.5, 6.3.5.1
   ATP C10H12N5O13P3 + Deamino-NAD+ + Ammonium -> H+ + Diphosphate + NAD+ + AMP C10H12N5O7P  (cytosol)

100. Nicotinamide-nucleotide adenylyltransferase, EC 2.7.7.1, 2.7.7.18
   ATP C10H12N5O13P3 + H+ + NMN C11H14N2O8P -> Diphosphate + NAD+  (cytosol)

101. NMN nucleosidase, EC 3.2.2.14
   H2O + NMN C11H14N2O8P -> H+ + Alpha-D-Ribose 5-phosphate + Nicotinamide  (cytosol)

102. Octanoate non-lipoylated apo domain ligase
   ATP C10H12N5O13P3 + H+ + Octanoate (n-C8:0) -> Octanoate (protein bound) + Diphosphate + AMP C10H12N5O7P  (cytosol)

103. 2-Octaprenyl-3-methyl-6-methoxy-1,4-benzoquinol hydroxylase
   2-Octaprenyl-3-methyl-6-methoxy- 1,4-benzoquinol + 0.5 O2 -> 2-Octaprenyl-3-methyl-5-hydroxy-6-methoxy-1,4-benzoquinol  (cytosol)

104. 3-Dimethylubiquinonol 3-methyltransferase, EC 2.1.1.64
   2-Octaprenyl-3-methyl-5-hydroxy-6-methoxy-1,4-benzoquinol + S-Adenosyl-L-methionine -> H+ + Ubiquinol-8 + S-Adenosyl-L-homocysteine  (cytosol)

105. Octaprenyl-hydroxybenzoate decarboxylase, EC 4.1.1.98
   3-Octaprenyl-4-hydroxybenzoate + H+ -> CO2 + 2-Octaprenylphenol  (cytosol)

106. 2-Octaprenylphenol hydroxylase
   2-Octaprenylphenol + 0.5 O2 -> 2-Octaprenyl-6-hydroxyphenol  (cytosol)

107. Phosphopantothenate-cysteine ligase, EC 6.3.2.5
   D-4'-Phosphopantothenate + CTP C9H12N3O14P3 + cys-L -> H+ + N-((R)-4-Phosphopantothenoyl)-L-cysteine + Diphosphate + CMP C9H12N3O8P  (cytosol)

108. Phosphopantothenoylcysteine decarboxylase, EC 4.1.1.36
   N-((R)-4-Phosphopantothenoyl)-L-cysteine + H+ -> CO2 + Pantetheine 4'-phosphate  (cytosol)

109. Pantetheine-phosphate adenylyltransferase, EC 2.7.7.3
   ATP C10H12N5O13P3 + H+ + Pantetheine 4'-phosphate -> Dephospho-CoA + Diphosphate  (cytosol)

110. Protoporphyrinogen oxidase (aerobic), EC 1.3.3.4
   1.5 O2 + Protoporphyrinogen IX -> 3 H2O + Protoporphyrin  (cytosol)

111. Pyridoxal kinase, EC 2.7.1.35
   ATP C10H12N5O13P3 + Pyridoxal -> ADP C10H12N5O10P2 + H+ + Pyridoxal 5'-phosphate  (cytosol)

112. Pyridoxine kinase, EC 2.7.1.35
   ATP C10H12N5O13P3 + Pyridoxine -> ADP C10H12N5O10P2 + H+ + Pyridoxine 5'-phosphate  (cytosol)

113. Riboflavin synthase, EC 2.5.1.9
   2 6,7-Dimethyl-8-(1-D-ribityl)lumazine -> 4-(1-D-Ribitylamino)-5-aminouracil + Riboflavin C17H20N4O6  (cytosol)

114. Flavin reductase, EC 1.5.1.30, 1.5.1.41
   H+ + NADPH + Riboflavin C17H20N4O6 -> NADP+ + Reduced riboflavin  (cytosol)

115. Flavin reductase (NAD), EC 1.5.1.36, 1.5.1.41
   H+ + NADH + Riboflavin C17H20N4O6 -> Reduced riboflavin + NAD+  (cytosol)

116. Riboflavin kinase, EC 2.7.1.26
   ATP C10H12N5O13P3 + Riboflavin C17H20N4O6 -> ADP C10H12N5O10P2 + H+ + FMN C17H19N4O9P  (cytosol)

117. O-succinylbenzoate-CoA synthase, EC 4.2.1.113
   2-Succinyl-6-hydroxy-2,4-cyclohexadiene-1-carboxylate -> O-Succinylbenzoate + H2O  (cytosol)

118. Uroporphyrinogen methyltransferase, EC 2.1.1.107
   2 S-Adenosyl-L-methionine + Uroporphyrinogen III -> H+ + Dihydrosirohydrochlorin + 2 S-Adenosyl-L-homocysteine  (cytosol)

119. Sirohydrochlorin dehydrogenase (NAD), EC 1.3.1.76
   Dihydrosirohydrochlorin + NAD+ -> H+ + Sirohydrochlorin + NADH  (cytosol)